Methane metabolism in an organism or community that the file does not name
Subsystem of bin24.fa_assembly.RAST.mdl (vicru93/Community-scale-metabolic-modelling-in-AD), a genome-scale metabolic model of an organism or community that the file does not name. It holds 4 reactions and 8 genes.
The model file names no subsystems; reactions are grouped by the subsystem or pathway that their identifiers have in BiGG, VMH, KEGG or MetaCyc, so a group may be only a fragment of its pathway.

1. ATP:D-fructose-6-phosphate 1-phosphotransferase, EC 2.7.1.11
   ATP + D-fructose-6-phosphate -> ADP + H+ + D-fructose-1,6-bisphosphate  (cytosol)
   Genes: bin24.fa_assembly.RAST.CDS.1811 and bin24.fa_assembly.RAST.CDS.1811_mRNA

2. D-fructose-1,6-bisphosphate D-glyceraldehyde-3-phosphate-lyase (glycerone-phosphate-forming), EC 4.1.2.13
   D-fructose-1,6-bisphosphate <-> Glycerone-phosphate + Glyceraldehyde3-phosphate  (cytosol)
   Genes: bin24.fa_assembly.RAST.CDS.2389_mRNA and bin24.fa_assembly.RAST.CDS.2389

3. 5,10-Methenyltetrahydromethanopterin 10-hydrolase (decyclizing), EC 3.5.4.27
   H2O + 5,10-Methenyltetrahydromethanopterin <-> H+ + 5-Formyl-H4MPT  (cytosol)
   Genes: bin24.fa_assembly.RAST.CDS.600 and bin24.fa_assembly.RAST.CDS.600_mRNA

4. Formylmethanofuran:5,6,7,8-tetrahydromethanopterin 5-formyltransferase, EC 2.3.1.101
   Methanofuran + 5-Formyl-H4MPT -> H+ + Formylmethanofuran + H4MPT  (cytosol)
   Genes: bin24.fa_assembly.RAST.CDS.794_mRNA and bin24.fa_assembly.RAST.CDS.794